One subsystem of Path2Models BMID000000142369, a genome-scale metabolic model of Mycobacterium bovis BCG str. Korea 1168P: 1 reaction and 3 genes.
The model assigns no subsystems; reactions are grouped by the KEGG pathway of their KEGG reaction, so a group may be only a fragment of its pathway. Arrows are two-way because the pipeline did not curate directions.

reaction | equation | compartment | EC | gene rule | PMID
Urea amidohydrolase | 2 H(+) + urea + H2O <=> CO(2) + 2 NH4(+) | intracellular | 3.5.1.5 | K60_019340 or K60_019350 or K60_019360 | -

Subsystem: Atrazine degradation